796 (emmaatlls/git_repository_emma): Reactions with no subsystem
Organism: an organism or community that the file does not name
356 reactions and 14 genes.

- Decanoyl-CoA (n-C10:0CoA) + NAD+ → Trans-Dec-2-enoyl-CoA + H+ + NADH in the cytosol. Acyl-CoA dehydrogenase (decanoyl-CoA) (EC 1.3.99.3), encoded by CPMLCC_01706. MetaNetX MNXR95311.
- Dodecanoyl-CoA (n-C12:0CoA) + NAD+ → Trans-Dodec-2-enoyl-CoA + H+ + NADH in the cytosol. Acyl-CoA dehydrogenase (dodecanoyl-CoA), encoded by CPMLCC_01706. Rhea 45408, 45409; MetaNetX MNXR95313.
- 3'-Phosphoadenylylselenate + Reduced thioredoxin → 2 H+ + Adenosine 3',5'-bisphosphate + Selenite + Oxidized thioredoxin in the cytosol. Phosphoadenylyl selenate reductase  thioredoxin, encoded by CPMLCC_00068 or CPMLCC_03309 or CPMLCC_03701.
- Ethanol + Pyrroloquinoline-quinone → Acetaldehyde + Reduced pyrroloquinoline-quinone in the periplasm. Alcohol dehydrogenase  forward rxn  ethanol   acetaldehyde, encoded by CPMLCC_01455.
- Chorismate + Ammonia → Anthranilate + H2O + Pyruvate in the cytosol. Anthranilate synthase (NH3), encoded by CPMLCC_01306.
- 2 H+ + NADH + Ammonia + Pyruvate → L-Alanine + H2O + NAD+ in the cytosol. L-alanine dehydrogenase, encoded by CPMLCC_03652.
- 0.000223 10-Formyltetrahydrofolate [cytosol] + 0.513689 L-Alanine [cytosol] + 0.000223 S-Adenosyl-L-methionine [cytosol] + 0.295792 L-Arginine [cytosol] + 0.241055 L-Asparagine [cytosol] + 0.241055 L-Aspartate [cytosol] + 54.1248 ATP [cytosol] + 0.005205 Calcium [cytosol] + 0.005205 Chloride [cytosol] + 0.000576 CoA [cytosol] + 0.0001 Co2+ [cytosol] + 0.133508 CTP [cytosol] + 0.000709 Copper [cytosol] + 0.09158 L-Cysteine [cytosol] + 0.026166 DATP [cytosol] + 0.027017 DCTP [cytosol] + 0.027017 DGTP [cytosol] + 0.026166 DTTP [cytosol] + 0.000223 FAD [cytosol] + 0.006715 Fe2+ [cytosol] + 0.007808 Iron (Fe3+) [cytosol] + 0.26316 L-Glutamine [cytosol] + 0.26316 L-Glutamate [cytosol] + 0.612638 Glycine [cytosol] + 0.215096 GTP [cytosol] + 48.6015 H2O [cytosol] + 0.094738 L-Histidine [cytosol] + 0.290529 L-Isoleucine [cytosol] + 0.195193 Potassium [cytosol] + 0.019456 KDO(2)-lipid IV(A) [periplasm] + 0.450531 L-Leucine [cytosol] + 0.343161 L-Lysine [cytosol] + 0.153686 L-Methionine [cytosol] + 0.008675 Magnesium [cytosol] + 0.000223 5,10-Methylenetetrahydrofolate [cytosol] + 0.000691 Manganese [cytosol] + 0.0001 Menaquinol 8 [cytosol] + 0.013894 Two disacharide linked murein units, pentapeptide crosslinked tetrapeptide (A2pm->D-ala) (middle of chain) [periplasm] + 0.001831 NAD+ [cytosol] + 0.000447 NADP+ [cytosol] + 0.017868 Phosphatidylethanolamine (dihexadecanoyl, n-C16:0) [cytosol] + 0.045946 Phosphatidylethanolamine (dihexadecanoyl, n-C16:0) [periplasm] + 0.054154 Phosphatidylethanolamine (dihexadec-9enoyl, n-C16:1) [cytosol] + 0.02106 Phosphatidylethanolamine (dihexadec-9enoyl, n-C16:1) [periplasm] + 0.185265 L-Phenylalanine [cytosol] + 0.000223 Protoheme [cytosol] + 0.221055 L-Proline [cytosol] + 0.000223 Pyridoxal 5'-phosphate [cytosol] + 0.000223 Riboflavin C17H20N4O6 [cytosol] + 0.215792 L-Serine [cytosol] + 0.000223 Siroheme [cytosol] + 0.004338 Sulfate [cytosol] + 0.000223 5,6,7,8-Tetrahydrofolate [cytosol] + 0.000223 Thiamine diphosphate [cytosol] + 0.253687 L-Threonine [cytosol] + 0.056843 L-Tryptophan [cytosol] + 0.137896 L-Tyrosine [cytosol] + 0.144104 UTP [cytosol] + 0.423162 L-Valine [cytosol] + 0.000341 Zinc [cytosol] → 53.95 ADP [cytosol] + 53.95 H+ [cytosol] + 53.9457 Phosphate [cytosol] + 0.773903 Diphosphate [cytosol]. Biomass reaction, no gene assigned.
- Dihydromonapterin + H+ + NADH → NAD+ + Tetrahydromonapterin in the cytosol. Dihydromonapterin reductase, no gene assigned.
- 1,4-Dihydroxy-2-naphthoate + NAD+ + All-trans-Octaprenyl diphosphate → 2-Demethylmenaquinone 8 + CO2 + NADH + Diphosphate in the cytosol. 1 4 dihydroxy 2 naphthoate octaprenyltransferase, no gene assigned.
- ATP + L-Glutamate + Ammonia → ADP + L-Glutamine + Phosphate in the cytosol. Glutamine synthetase, encoded by CPMLCC_01385.
- H+ + Bicarbonate ⇌ Carbonic acid in the cytosol. Carboxylic acid dissociation, spontaneous (no gene). MetaNetX MNXR138494.
- O Acetyl L homoserine + L-Cysteine ⇌ Acetate + L-Cystathionine + H+ in the cytosol. Metb1 (rev), no gene assigned.
- 5-Formyltetrahydrofolate + H+ ⇌ H2O + 5,10-Methenyltetrahydrofolate in the cytosol. MTAM_1, no gene assigned.
- Hydrogen peroxide + H+ + NADH → 2 H2O + NAD+ in the cytosol. NADH peroxidase (EC 1.11.1.1), encoded by CPMLCC_02812 or (CPMLCC_02812 and CPMLCC_02813). Rhea 18509, 18510; KEGG R00090; MetaNetX MNXR101879.
- H+ + NADH + O2 → Hydrogen peroxide + NAD+ in the cytosol. NADH oxidase (EC 1.6.3.1, 1.6.3.3), encoded by CPMLCC_02586. Rhea 11264, 11265; KEGG R07171; MetaNetX MNXR102010.
- ATP + CoA + Phenylacetic acid → AMP + Phenylacetyl-CoA + Diphosphate in the cytosol. Phenylacetate---CoA ligase, no gene assigned.
- 2-(alpha-Hydroxyethyl)thiamine diphosphate ⇌ Acetaldehyde + Thiamine diphosphate in the cytosol. PDC, no gene assigned.
- O2 + L-Phenylalanine → CO2 + H2O + 2 Phenylacetamide in the cytosol. L-phenylalanine oxidoreductase (decarboxylating), no gene assigned.
- GTP + Thymidine → DTMP + GDP + H+ in the cytosol. Thymidine kinase GTPThymidine, no gene assigned.
- (R)-Propane-1,2-diol ⇌ in the extracellular space. (R)-Propane-1,2-diol exchange, no gene assigned.
- 1,4-alpha-D-glucan ⇌ in the extracellular space. 1,4-alpha-D-glucan exchange (EC 2.4.1.161), no gene assigned.
- 1,5-Diaminopentane ⇌ in the extracellular space. 1,5-Diaminopentane exchange, no gene assigned.
- 2,3-diaminopropionate ⇌ in the extracellular space. 2,3-diaminopropionate exchange, no gene assigned.
- 2,5-diketo-D-gluconate ⇌ in the extracellular space. 2 5 diketo D gluconate exchange, no gene assigned.
- Meso-2,6-Diaminoheptanedioate ⇌ in the extracellular space. Meso-2,6-Diaminoheptanedioate exchange, no gene assigned.
- N 2 methyl 3 5 dinitrophenyl 4 methyl 3 5 dinitroaniline ⇌ in the extracellular space. N  2 methyl 3 5 dinitrophenyl  4 methyl 3 5 dinitroaniline exchange, no gene assigned.
- 2-Phosphoglycolate ⇌ in the extracellular space. 2 Phosphoglycolate exchange, no gene assigned.
- 3,4-Dihydroxy-trans-cinnamate ⇌ in the extracellular space. EX 34dhcinm LPAREN e RPAREN, no gene assigned.
- N N bis 3 5 dinitrotolyl amine ⇌ in the extracellular space. N N bis 3 5 dinitrotolyl  amine exchange, no gene assigned.
- 3 Hydroxy 4 acetylthiobutanoic acid ⇌ in the extracellular space. 3 Hydroxy 4 acetylthiobutanoic acid exchange, no gene assigned.
- 3-hydroxycinnamic acid ⇌ in the extracellular space. 3-hydroxycinnamic acid exchange, no gene assigned.
- 3-(3-hydroxy-phenyl)propionate ⇌ in the extracellular space. 3-(3-hydroxy-phenyl)propionate exchange, no gene assigned.
- 3-Methylbutanoic acid ⇌ in the extracellular space. 3-Methylbutanoic acid exchange, no gene assigned.
- 4-Aminobutanoate ⇌ in the extracellular space. 4-Aminobutanoate exchange, no gene assigned.
- 4-Hydroxybenzaldehyde ⇌ in the extracellular space. 4-Hydroxybenzaldehyde exchange, no gene assigned.
- 4-Hydroxybenzoate ⇌ in the extracellular space. EX 4hbz LPAREN e RPAREN, no gene assigned.
- 4-Hydroxyphenylacetate ⇌ in the extracellular space. 4 hydroxyphenylacetate exchange, no gene assigned.
- Trans 4 Hydroxy L proline ⇌ in the extracellular space. Exchange reaction for hydroxy proline, no gene assigned.
- 4 Oxopentanoate ⇌ in the extracellular space. 4 Oxopentanoate exchange, no gene assigned.
- 5-Dehydro-D-gluconate ⇌ in the extracellular space. 5-Dehydro-D-gluconate exchange, no gene assigned.
- 5'-deoxyribose ⇌ in the extracellular space. EX_5drib_e, no gene assigned.
- 5-Methylthio-5-deoxy-D-ribulose 1-phosphate ⇌ in the extracellular space. EX_5mdru1p_e, no gene assigned.
- 6 acetylthiohexanoic acid ⇌ in the extracellular space. 6 acetylthiohexanoic acid exchange, no gene assigned.
- 6-Hydroxynicotinate ⇌ in the extracellular space. 6 Hydroxynicotinate exchange, no gene assigned.
- L-alanine-D-glutamate-meso-2,6-diaminoheptanedioate-D-alanine ⇌ in the extracellular space. L-alanine-D-glutamate-meso-2,6-diaminoheptanedioate-D-alanine exchange, no gene assigned.
- L-alanine-D-glutamate-meso-2,6-diaminoheptanedioate ⇌ in the extracellular space. L-alanine-D-glutamate-meso-2,6-diaminoheptanedioate exchange, no gene assigned.
- L-alanine-L-glutamate ⇌ in the extracellular space. L-alanine-L-glutamate exchange, no gene assigned.
- Alpha L Arabinan ⇌ in the extracellular space. Alpha L Arabinan exchange, no gene assigned.
- L-Cysteate ⇌ in the extracellular space. L-Cysteate exchange, no gene assigned.
- 3 Hydroxy 4Z decenic acid ⇌ in the extracellular space. R  3 Hydroxy 4Z decenic acid exchange, no gene assigned.
- 3 Hydroxy 6acetylthiohexanoic acid ⇌ in the extracellular space. R  3 Hydroxy 6acetylthiohexanoic acid exchange, no gene assigned.
- 3 hydroxy cis myristol 7 en ⇌ in the extracellular space. R  3 hydroxy cis myristol 7 en exchange, no gene assigned.
- 3 hydroxydecanoic acid ⇌ in the extracellular space. R  3 hydroxydecanoic acid exchange, no gene assigned.
- 3 Hydroxydodecanoic 5 en acid ⇌ in the extracellular space. R  3 Hydroxydodecanoic 5 en acid exchange, no gene assigned.
- 3 Hydroxydodecanoic 6 en acid ⇌ in the extracellular space. R  3 Hydroxydodecanoic 6 en acid exchange, no gene assigned.
- 3 Hydroxydodecanoic acid ⇌ in the extracellular space. R  3 Hydroxydodecanoic acid exchange, no gene assigned.
- 3 Hydroxyhexadecanoic acid ⇌ in the extracellular space. R  3 Hydroxyhexadecanoic acid exchange, no gene assigned.
- 3 hydroxyheptanoic acid ⇌ in the extracellular space. R  3 hydroxyheptanoic acid exchange, no gene assigned.
- 3 hydroxyhexanoic acid ⇌ in the extracellular space. R  3 hydroxyhexanoic acid exchange, no gene assigned.
- 3 hydroxynonanoic acid ⇌ in the extracellular space. R  3 hydroxynonanoic acid exchange, no gene assigned.
- 3 hydroxyoctanoic acid ⇌ in the extracellular space. R  3 hydroxyoctanoic acid exchange, no gene assigned.
- 3 Hydroxyphenylbutanoic acid ⇌ in the extracellular space. R  3 Hydroxyphenylbutanoic acid exchange, no gene assigned.
- 3 Hydroxy 10 phenyldecanoic acid ⇌ in the extracellular space. R  3 Hydroxy 10 phenyldecanoic acid exchange, no gene assigned.
- 3 Hydroxy 7 phenylheptanoic acid ⇌ in the extracellular space. R  3 Hydroxy 7 phenylheptanoic acid exchange, no gene assigned.
- 3 Hydroxy 6 phenylhexanoic acid ⇌ in the extracellular space. R  3 Hydroxy 6 phenylhexanoic acid exchange, no gene assigned.
- 3 Hydroxy 9 phenylnonanoic acid ⇌ in the extracellular space. R  3 Hydroxy 9 phenylnonanoic acid exchange, no gene assigned.
- 3 Hydroxy 8 phenyloctanoic acid ⇌ in the extracellular space. R  3 Hydroxy 8 phenyloctanoic acid exchange, no gene assigned.
- 3 Hydroxy 5 phenylpentanoic acic ⇌ in the extracellular space. R  3 Hydroxy 5 phenylpentanoic acic exchange, no gene assigned.
- 3 hydroxy 5Z 8Z tetradecedienic acid ⇌ in the extracellular space. R  3 hydroxy  5Z 8Z  tetradecedienic acid exchange, no gene assigned.
- 3 hydroxy 5Z tetradecenic acid ⇌ in the extracellular space. R  3 hydroxy  5Z  tetradecenic acid exchange, no gene assigned.
- 3 Hydroxytetradecanoic acid ⇌ in the extracellular space. R  3 Hydroxytetradecanoic acid exchange, no gene assigned.
- Trans 4 Hydroxycinnamate ⇌ in the extracellular space. EX T4hcinnm LPAREN e RPAREN, no gene assigned.
- 4-aminobenzoate-glutamate ⇌ in the extracellular space. EX_abg4_e, no gene assigned.
- Acetate ⇌ in the extracellular space. Acetate exchange, no gene assigned.
- Acetoacetate ⇌ in the extracellular space. Acetoacetate exchange, no gene assigned.
- Acetaldehyde ⇌ in the extracellular space. Acetaldehyde exchange, no gene assigned.
- N-Acetyl-D-glucosamine ⇌ in the extracellular space. N-Acetyl-D-glucosamine exchange, no gene assigned.
- N-Acetyl-L-glutamate ⇌ in the extracellular space. Exchange of N-Acetyl-L-Glutamate, no gene assigned.
- O-Acetyl-L-serine ⇌ in the extracellular space. O-Acetyl-L-serine exchange, no gene assigned.
- R Acetoin ⇌ in the extracellular space. EX actn R LPAREN e RPAREN, no gene assigned.
- Acetamide ⇌ in the extracellular space. EX ad LPAREN e RPAREN, no gene assigned.
- Adenine ⇌ in the extracellular space. Adenine exchange, no gene assigned.
- Adenosine ⇌ in the extracellular space. Adenosine exchange, no gene assigned.
- Agmatine ⇌ in the extracellular space. Agmatine exchange, no gene assigned.
- 2-Oxoglutarate ⇌ in the extracellular space. 2-Oxoglutarate exchange, no gene assigned.
- Ala L asp L ⇌ in the extracellular space. Ala L asp L exchange, no gene assigned.
- Ala L glu L ⇌ in the extracellular space. Ala L glu L exchange, no gene assigned.
- Ala-L-Thr-L ⇌ in the extracellular space. EX_ala_L_thr__L_e, no gene assigned.
- Ala-Gln ⇌ in the extracellular space. Ala-gln exchange, no gene assigned.
- Ala-His ⇌ in the extracellular space. Ala-His exchange, no gene assigned.
- Ala-Leu ⇌ in the extracellular space. Ala-leu exchange, no gene assigned.
- D-Alanyl-D-alanine ⇌ in the extracellular space. D-Alanyl-D-alanine exchange, no gene assigned.
- L-alanylglycine ⇌ in the extracellular space. L-alanylglycine exchange, no gene assigned.
- L alaninylhistidine ⇌ in the extracellular space. L alaninylhistidine exchange, no gene assigned.
- L alaninylleucine ⇌ in the extracellular space. L alaninylleucine exchange, no gene assigned.
- L alaninylthreonine ⇌ in the extracellular space. L alaninylthreonine exchange, no gene assigned.
- L alaninyltryptophan ⇌ in the extracellular space. L alaninyltryptophan exchange, no gene assigned.
- Allantoin ⇌ in the extracellular space. Allantoin exchange, no gene assigned.
- L-Arabinose ⇌ in the extracellular space. L-Arabinose exchange, no gene assigned.
- Alpha-L-Arabinan (3 subunits) ⇌ in the extracellular space. Alpha-L-Arabinan (3 subunits) exchange, no gene assigned.
- Arbutin 6-phosphate ⇌ in the extracellular space. 4-Hydroxy-benzyl alcohol exchange, no gene assigned.
- Arbutin ⇌ in the extracellular space. Arbutin exchange, no gene assigned.
- L-Arginine ⇌ in the extracellular space. L-Arginine exchange, no gene assigned.
- Arsenite ⇌ in the extracellular space. Arsenite exchange, no gene assigned.
- Arsenate ⇌ in the extracellular space. Arsenate exchange, no gene assigned.
- L-Aspartate ⇌ in the extracellular space. L-Aspartate exchange, no gene assigned.
- Beta alanylL alanine ⇌ in the extracellular space. Beta alanyl L alanine exchange, no gene assigned.
- Beta alanyl beta alanine ⇌ in the extracellular space. Beta alanyl beta alanine exchange, no gene assigned.
- Beta alanylL glycine ⇌ in the extracellular space. Beta alanyl L glycine exchange, no gene assigned.
- Beta alanylL leucine ⇌ in the extracellular space. Beta alanyl L leucine exchange, no gene assigned.
- Beta Alaninamide ⇌ in the extracellular space. Beta Alaninamide exchange, no gene assigned.
- R R 2 3 Butanediol ⇌ in the extracellular space. R R  2 3 Butanediol exchange, no gene assigned.
- Biotin ⇌ in the extracellular space. Biotin exchange, no gene assigned.
- Butyrate (n-C4:0) ⇌ in the extracellular space. Butyrate (n-C4:0) exchange, no gene assigned.
- Butanesulfonate ⇌ in the extracellular space. Butanesulfonate exchange, no gene assigned.
- Benzoate ⇌ in the extracellular space. Benzoate exchange, no gene assigned.
- Calcium ⇌ in the extracellular space. Calcium exchange (EC 3.6.3.8), no gene assigned.
- L-Carnosine ⇌ in the extracellular space. Exchange reaction for carnosine, no gene assigned.
- Catechol ⇌ in the extracellular space. EX catechol LPAREN e RPAREN, no gene assigned.
- Cellobiose ⇌ in the extracellular space. Cellobiose exchange, no gene assigned.
- Cys Gly ⇌ in the extracellular space. Cys-Gly exchange, no gene assigned.
- Methanethiol ⇌ in the extracellular space. EX ch4s LPAREN e RPAREN, no gene assigned.
- Choline ⇌ in the extracellular space. Choline exchange, no gene assigned.
- Choline sulfate ⇌ in the extracellular space. EX chols LPAREN e RPAREN, no gene assigned.
- N,N'-diacetylchitobiose ⇌ in the extracellular space. Chitobiose exchange, no gene assigned.
- Trans-Cinnamate ⇌ in the extracellular space. Trans Cinnamate exchange, no gene assigned.
- Citrate ⇌ in the extracellular space. Citrate exchange, no gene assigned.
- Chloride ⇌ in the extracellular space. Chloride exchange, no gene assigned.
- Carboxymycobactin T (R=8 carbon, final carbon is carboxyl group) ⇌ in the extracellular space. Carboxymycobactin T  R8 carbon  final carbon is carboxyl group  exchange, no gene assigned.
- CO2 ⇌ in the extracellular space. CO2 exchange, no gene assigned.
- Carbon monoxide ⇌ in the extracellular space. EX co LPAREN e RPAREN, no gene assigned.
- Co2+ ⇌ in the extracellular space. Co2+ exchange, no gene assigned.
- L-Carnitine ⇌ in the extracellular space. L-Carnitine exchange, no gene assigned.
- Copper ⇌ in the extracellular space. Cu2+ exchange, no gene assigned.
- Hydrogen cyanide ⇌ in the extracellular space. Hydrogen cyanide exchange, no gene assigned.
- L-Cysteine ⇌ in the extracellular space. L-Cysteine exchange, no gene assigned.
- Cytidine ⇌ in the extracellular space. Cytidine exchange, no gene assigned.
- 2,3-dihydroxybenzoate ⇌ in the extracellular space. EX_d23hb_e, no gene assigned.
- Deoxyadenosine ⇌ in the extracellular space. Deoxyadenosine exchange, no gene assigned.
- Decanoate (n-C10:0) ⇌ in the extracellular space. Decanoate (n-C10:0) exchange, no gene assigned.
- Deoxycytidine ⇌ in the extracellular space. Deoxycytidine exchange, no gene assigned.
- Dodecanoate (n-C12:0) ⇌ in the extracellular space. Dodecanoate (n-C12:0) exchange, no gene assigned.
- Dextrin ⇌ in the extracellular space. Dextrin exchange, no gene assigned.
- Deoxyguanosine ⇌ in the extracellular space. Deoxyguanosine exchange, no gene assigned.
- Deoxyinosine ⇌ in the extracellular space. Deoxyinosine exchange, no gene assigned.
- Dimethyl sulfone ⇌ in the extracellular space. Dimethyl sulfone exchange, no gene assigned.
- Deoxyribose ⇌ in the extracellular space. Deoxy D Ribose exchange, no gene assigned.
- Deoxyuridine ⇌ in the extracellular space. Deoxyuridine exchange, no gene assigned.
- 1-deoxy-D-xylulose ⇌ in the extracellular space. 1-deoxy-D-xylulose Exchange, no gene assigned.
- Enterochelin ⇌ in the extracellular space. Enterochelin exchange, no gene assigned.
- Ethanolamine ⇌ in the extracellular space. Ethanolamine exchange, no gene assigned.
- Ethanesulfonate ⇌ in the extracellular space. Ethanesulfonate exchange, no gene assigned.
- Ethanol ⇌ in the extracellular space. Ethanol exchange, no gene assigned.
- Formaldehyde ⇌ in the extracellular space. Formaldehyde exchange, no gene assigned.
- Iron(III) chelated carboxymycobactin T (R=8 carbon, final carbon is carboxyl group) ⇌ in the extracellular space. Iron III  chelated carboxymycobactin T  R8 carbon  final carbon is carboxyl group  exchange, no gene assigned.
- Fe2+ ⇌ in the extracellular space. Fe2+ exchange, no gene assigned.
- Iron (Fe3+) ⇌ in the extracellular space. Fe3+ exchange, no gene assigned.
- Fe(III)dicitrate ⇌ in the extracellular space. Fe(III)dicitrate exchange, no gene assigned.
- 2-3-dihydroxybenzoylserine trimer-Fe-III ⇌ in the extracellular space. 2-3-dihydroxybenzoylserine trimer-Fe-III Exchange, no gene assigned.
- Ferrypyoverdine P putida KT2440 specific ⇌ in the extracellular space. Ferrypyoverdine  P putida KT2440 specific  exchange, no gene assigned.
- Fe-enterobactin ⇌ in the extracellular space. Fe-enterobactin exchange, no gene assigned.
- Ferulate ⇌ in the extracellular space. EX fer LPAREN e RPAREN, no gene assigned.
- Formate ⇌ in the extracellular space. Formate exchange, no gene assigned.
- D-Fructose ⇌ in the extracellular space. D-Fructose exchange, no gene assigned.
- L-Fucose ⇌ in the extracellular space. L-Fucose exchange, no gene assigned.
- L-fuculose ⇌ in the extracellular space. EX_fuc_e, no gene assigned.
- Fumarate ⇌ in the extracellular space. Fumarate exchange, no gene assigned.
- Sn-Glycero-3-phosphocholine ⇌ in the extracellular space. Sn-Glycero-3-phosphocholine exchange, no gene assigned.
- Sn-Glycero-3-phosphoethanolamine ⇌ in the extracellular space. Sn-Glycero-3-phosphoethanolamine exchange, no gene assigned.
- Glycerophosphoglycerol ⇌ in the extracellular space. Glycerophosphoglycerol exchange, no gene assigned.
- Glycerophosphoserine ⇌ in the extracellular space. Glycerophosphoserine exchange, no gene assigned.
- Beta D-Galactose ⇌ in the extracellular space. Beta D-Galactose exchange, no gene assigned.
- D-Galactose ⇌ in the extracellular space. D-Galactose exchange, no gene assigned.
- D-Galactarate ⇌ in the extracellular space. D-Galactarate exchange, no gene assigned.
- D-Galactonate ⇌ in the extracellular space. D-Galactonate exchange, no gene assigned.
- D Galactarate ⇌ in the extracellular space. D Galactarate exchange, no gene assigned.
- Galactitol ⇌ in the extracellular space. Galactitol exchange, no gene assigned.
- D-Galacturonate ⇌ in the extracellular space. D-Galacturonate exchange, no gene assigned.
- D-Glucosamine ⇌ in the extracellular space. D-Glucosamine exchange, no gene assigned.
- D-Glucose ⇌ in the extracellular space. D-Glucose exchange, no gene assigned.
- D-Gluconate ⇌ in the extracellular space. D-Gluconate exchange, no gene assigned.
- D-Glucarate ⇌ in the extracellular space. D-Glucarate exchange, no gene assigned.
- D-Glucuronate ⇌ in the extracellular space. D-Glucuronate exchange, no gene assigned.
- L-Glutamine ⇌ in the extracellular space. L-Glutamine exchange, no gene assigned.
- L-Glutamate ⇌ in the extracellular space. L-Glutamate exchange, no gene assigned.
- Beta-1,3/1,4-glucan (Barley, n=4, Glc beta1->3,4 Glc) ⇌ in the extracellular space. Beta-1,3/1,4-glucan (Barley, n=4, Glc beta1->3,4 Glc) exchange, no gene assigned.
- Beta-1,3/1,4-glucan (Barley, n=6, Glc beta1->3,4 Glc) ⇌ in the extracellular space. Beta-1,3/1,4-glucan (Barley, n=6, Glc beta1->3,4 Glc) exchange, no gene assigned.
- Glutarate ⇌ in the extracellular space. Glutarate exchange, no gene assigned.
- Gly asn L ⇌ in the extracellular space. Gly asn L exchange, no gene assigned.
- Gly asp L ⇌ in the extracellular space. Gly asp L exchange, no gene assigned.
- Gly-Cys ⇌ in the extracellular space. Gly-cys exchange, no gene assigned.
- Gly-Gln ⇌ in the extracellular space. EX_gly_gln_e, no gene assigned.
- Gly glu L ⇌ in the extracellular space. Gly glu L exchange, no gene assigned.
- Gly-Leu ⇌ in the extracellular space. EX_gly_leu_e, no gene assigned.
- Gly-Met ⇌ in the extracellular space. Gly-met exchange, no gene assigned.
- Gly-Phe ⇌ in the extracellular space. Gly-Phe exchange, no gene assigned.
- Gly pro L C7H12N2O3 ⇌ in the extracellular space. Gly pro L exchange, no gene assigned.
- Gly-Tyr ⇌ in the extracellular space. Gly-tyr exchange, no gene assigned.
- D-Glyceraldehyde ⇌ in the extracellular space. D-Glyceraldehyde exchange, no gene assigned.
- Glycine betaine ⇌ in the extracellular space. Glycine betaine exchange, no gene assigned.
- Glycerol 3-phosphate ⇌ in the extracellular space. Glycerol 3-phosphate exchange, no gene assigned.
- (R)-Glycerate ⇌ in the extracellular space. (R)-Glycerate exchange, no gene assigned.
- Glycerol ⇌ in the extracellular space. Glycerol exchange, no gene assigned.
- Glycolate ⇌ in the extracellular space. Glycolate exchange, no gene assigned.
- L glycinylglutamine ⇌ in the extracellular space. L glycinylglutamine exchange, no gene assigned.
- L glycinylglutamate ⇌ in the extracellular space. L glycinylglutamate exchange, no gene assigned.
- Glycylglycine ⇌ in the extracellular space. Exchange reaction for glycylglycine, no gene assigned.
- Glycine-glycine-glutamine tripeptide ⇌ in the extracellular space. EX_glyglygln_e, no gene assigned.
- L Glycinylmethionine ⇌ in the extracellular space. L Glycinylmethionine exchange, no gene assigned.
- Glycylphenylalanine ⇌ in the extracellular space. Exchange reaction for glycylphenylalaine, no gene assigned.
- L glycinylserine ⇌ in the extracellular space. L glycinylserine exchange, no gene assigned.
- Oxidized glutathione ⇌ in the extracellular space. Oxidized glutathione exchange, no gene assigned.
- Reduced glutathione ⇌ in the extracellular space. Reduced glutathione exchange, no gene assigned.
- Guanine ⇌ in the extracellular space. Guanine exchange, no gene assigned.
- Hydrogen ⇌ in the extracellular space. H2 exchange, no gene assigned.
- H2O ⇌ in the extracellular space. H2O exchange, no gene assigned.
- Hydrogen sulfide ⇌ in the extracellular space. Hydrogen sulfide exchange, no gene assigned.
- H+ ⇌ in the extracellular space. H+ exchange, no gene assigned.
- Bicarbonate ⇌ in the extracellular space. EX hco3 LPAREN e RPAREN, no gene assigned.
- Hexadecanoate (n-C16:0) ⇌ in the extracellular space. Hexadecanoate (n-C16:0) exchange, no gene assigned.
- Hexadecenoate (n-C16:1) ⇌ in the extracellular space. Hexadecenoate (n-C16:1) exchange, no gene assigned.
- L-Histidine ⇌ in the extracellular space. L-Histidine exchange, no gene assigned.
- L histidinylglycine ⇌ in the extracellular space. L histidinylglycine exchange, no gene assigned.
- L histidinylhistidine ⇌ in the extracellular space. L histidinylhistidine exchange, no gene assigned.
- L-Homoserine ⇌ in the extracellular space. L-Homoserine exchange, no gene assigned.
- Hexanoate (n-C6:0) ⇌ in the extracellular space. Hexanoate (n-C6:0) exchange, no gene assigned.
- Hypoxanthine ⇌ in the extracellular space. Hypoxanthine exchange, no gene assigned.
- Indole 3 acetaldehyde ⇌ in the extracellular space. Indole 3 acetaldehyde exchange, no gene assigned.
- L-Idonate ⇌ in the extracellular space. L-Idonate exchange, no gene assigned.
- L-Isoleucine ⇌ in the extracellular space. L-Isoleucine exchange, no gene assigned.
- Indole 3 acetate ⇌ in the extracellular space. EX ind3ac LPAREN e RPAREN, no gene assigned.
- Indole ⇌ in the extracellular space. Indole exchange, no gene assigned.
- Isethionic acid ⇌ in the extracellular space. Isethionic acid exchange, no gene assigned.
- Isocaproate ⇌ in the extracellular space. EX_isocap_e, no gene assigned.
- Iron bound extracellular staphyloferrin A ⇌ in the extracellular space. EX_istfrnA_e, no gene assigned.
- Iron bound extracellular staphyloferrin B ⇌ in the extracellular space. EX_istfrnB_e, no gene assigned.
- Potassium ⇌ in the extracellular space. K+ exchange, no gene assigned.
- D-Lactate ⇌ in the extracellular space. D-lactate exchange, no gene assigned.
- L-Lactate ⇌ in the extracellular space. L-Lactate exchange, no gene assigned.
- Lactose ⇌ in the extracellular space. Lactose exchange, no gene assigned.
- L-Leucine ⇌ in the extracellular space. L-Leucine exchange, no gene assigned.
- Leucylleucine ⇌ in the extracellular space. Exchange reaction for leucylleucine, no gene assigned.
- Laminaribiose ⇌ in the extracellular space. Laminaribiose exchange, no gene assigned.
- Linoleic acid (all cis C18:2) n-6 ⇌ in the extracellular space. Linoleic acid (all cis C18:2) exchange, no gene assigned.
- L-Lysine ⇌ in the extracellular space. L-Lysine exchange, no gene assigned.
- Lysine-glutamine-glycine tripeptide ⇌ in the extracellular space. EX_lysglugly_e, no gene assigned.
- L-Lyxose ⇌ in the extracellular space. L-Lyxose exchange, no gene assigned.
- M-Xylene ⇌ in the extracellular space. EX m xyl LPAREN e RPAREN, no gene assigned.
- D-Malate ⇌ in the extracellular space. D-Malate exchange, no gene assigned.
- L-Malate ⇌ in the extracellular space. L-Malate exchange, no gene assigned.
- Maltose ⇌ in the extracellular space. Maltose exchange, no gene assigned.
- Maltoheptaose ⇌ in the extracellular space. EX malthp LPAREN e RPAREN, no gene assigned.
- D-Mannose ⇌ in the extracellular space. D-Mannose exchange, no gene assigned.
- Mannotetraose ⇌ in the extracellular space. Mannotetraose exchange, no gene assigned.
- Melibiose ⇌ in the extracellular space. Melibiose exchange, no gene assigned.
- Methanol ⇌ in the extracellular space. Methanol exchange, no gene assigned.
- Met L ala L C8H16N2O3S ⇌ in the extracellular space. Met L ala L exchange, no gene assigned.
- D-Methionine ⇌ in the extracellular space. D-Methionine exchange, no gene assigned.
- L-Methionine ⇌ in the extracellular space. L-Methionine exchange, no gene assigned.
- 1-O-methyl-Beta-D-glucuronate ⇌ in the extracellular space. 1-O-methyl-Beta-D-glucuronate exchange, no gene assigned.
- L methionine R oxide ⇌ in the extracellular space. L methionine R oxide exchange, no gene assigned.
- L Methionine S oxide ⇌ in the extracellular space. L Methionine S oxide exchange, no gene assigned.
- Magnesium ⇌ in the extracellular space. Mg exchange, no gene assigned.
- Manganese ⇌ in the extracellular space. Mn2+ exchange, no gene assigned.
- D-Mannitol ⇌ in the extracellular space. D-Mannitol exchange, no gene assigned.
- Molybdate ⇌ in the extracellular space. Molybdate exchange, no gene assigned.
- Methanesulfonate ⇌ in the extracellular space. Methanesulfonate exchange, no gene assigned.
- (2R,4S)-2-methyl-2,3,3,4-tetrahydroxytetrahydrofuran ⇌ in the extracellular space. (2R,4S)-2-methyl-2,3,3,4-tetrahydroxytetrahydrofuran exchange, no gene assigned.
- Nicotinate ⇌ in the extracellular space. Nicotinate exchange, no gene assigned.
- Nicotinamide ⇌ in the extracellular space. Nicotinamide exchange, no gene assigned.
- Ammonium ⇌ in the extracellular space. Ammonia exchange, no gene assigned.
- NMN ⇌ in the extracellular space. NMN exchange, no gene assigned.
- Nitrite ⇌ in the extracellular space. Nitrite exchange, no gene assigned.
- Nitrate ⇌ in the extracellular space. Nitrate exchange, no gene assigned.
- Nitric oxide ⇌ in the extracellular space. Nitric oxide exchange, no gene assigned.
- Nonanoate ⇌ in the extracellular space. Nonanoate exchange, no gene assigned.
- O2 ⇌ in the extracellular space. O2 exchange, no gene assigned.
- Oxaloacetate ⇌ in the extracellular space. Oxaloacetate exchange (EC 5.3.2.2), no gene assigned.
- Octadecanoate (n-C18:0) ⇌ in the extracellular space. Octadecanoate (n-C18:0) exchange, no gene assigned.
- Octadecenoate (n-C18:1) ⇌ in the extracellular space. Octadecenoate (n-C18:1) exchange, no gene assigned.
- Octanoate (n-C8:0) ⇌ in the extracellular space. Octanoate (n-C8:0) exchange, no gene assigned.
- Ornithine ⇌ in the extracellular space. Ornithine exchange, no gene assigned.
- Orotate ⇌ in the extracellular space. Orotate exchange, no gene assigned.
- Oxalate ⇌ in the extracellular space. Oxalate exchange, no gene assigned.
- P-methyltoluene ⇌ in the extracellular space. EX p xyl LPAREN e RPAREN, no gene assigned.
- Phenylacetaldehyde ⇌ in the extracellular space. Phenylacetaldehyde exchange, no gene assigned.
- Phenylethyl alcohol ⇌ in the extracellular space. Phenylethyl alcohol exchange, no gene assigned.
- Phenethylamine ⇌ in the extracellular space. Phenethylamine exchange, no gene assigned.
- 10 Phenyldecanoic acid ⇌ in the extracellular space. 10 Phenyldecanoic acid exchange, no gene assigned.
- 7 Phenylheptanoic acid ⇌ in the extracellular space. 7 Phenylheptanoic acid exchange, no gene assigned.
- 6 Phenylhexanoic acid ⇌ in the extracellular space. 6 Phenylhexanoic acid exchange, no gene assigned.
- Protoheme ⇌ in the extracellular space. Protoheme exchange, no gene assigned.
- 9 Phenylnonanoic acid ⇌ in the extracellular space. 9 Phenylnonanoic acid exchange, no gene assigned.
- 8 Phenyloctanoic acid ⇌ in the extracellular space. 8 Phenyloctanoic acid exchange, no gene assigned.
- Phosphate ⇌ in the extracellular space. Phosphate exchange, no gene assigned.
- Pimelate ⇌ in the extracellular space. EX pime LPAREN e RPAREN, no gene assigned.
- Propionate (n-C3:0) ⇌ in the extracellular space. Propionate exchange, no gene assigned.
- Diphosphate ⇌ in the extracellular space. Diphosphate exchange, no gene assigned.
- L-Proline ⇌ in the extracellular space. L-Proline exchange, no gene assigned.
- L-Prolinylglycine ⇌ in the extracellular space. L-Prolinylglycine exchange, no gene assigned.
- Putrescine ⇌ in the extracellular space. Putrescine exchange, no gene assigned.
- Petroselaidic acid ⇌ in the extracellular space. Petroselaidic acid exchange, no gene assigned.
- Pyridoxamine ⇌ in the extracellular space. Pyridoxamine exchange, no gene assigned.
- Pyridoxine ⇌ in the extracellular space. Pyridoxine exchange, no gene assigned.
- Pyoverdine P putida specific ⇌ in the extracellular space. Pyoverdine  P putida specific  exchange, no gene assigned.
- Pyruvate ⇌ in the extracellular space. Pyruvate exchange, no gene assigned.
- D-Ribose ⇌ in the extracellular space. D-Ribose exchange, no gene assigned.
- Riboflavin C17H20N4O6 ⇌ in the extracellular space. Riboflavin exchange, no gene assigned.
- L-Rhamnose ⇌ in the extracellular space. L-Rhamnose exchange, no gene assigned.
- N Ribosylnicotinamide ⇌ in the extracellular space. N-Ribosylnicotinamide Exchange, no gene assigned.
- Salmochelin-S2-Fe-III ⇌ in the extracellular space. Salmochelin-S2-Fe-III Exchange, no gene assigned.
- Salmochelin-S4 ⇌ in the extracellular space. Salmochelin S4 exchange, no gene assigned.
- Salmochelin-S4-Fe-III ⇌ in the extracellular space. Salmochelin S4 Fe III exchange, no gene assigned.
- Salmochelin-SX ⇌ in the extracellular space. Salmochelin SX exchange, no gene assigned.
- D-Sorbitol ⇌ in the extracellular space. D-Sorbitol exchange, no gene assigned.
- Selenate ⇌ in the extracellular space. Selenate exchange, no gene assigned.
- L-Serine ⇌ in the extracellular space. L-Serine exchange, no gene assigned.
- Serine-glutamine-glycine tripeptide ⇌ in the extracellular space. EX_serglugly_e, no gene assigned.
- Siroheme ⇌ in the extracellular space. Siroheme exchange, no gene assigned.
- Shikimate ⇌ in the extracellular space. Shikimate exchange, no gene assigned.
- Selenite ⇌ in the extracellular space. Selenite exchange, no gene assigned.
- Sulfite ⇌ in the extracellular space. Sulfite exchange, no gene assigned.
- Sulfate ⇌ in the extracellular space. Sulfate exchange, no gene assigned.
- Spermidine ⇌ in the extracellular space. Spermidine exchange, no gene assigned.
- Staphyloferrin A ⇌ in the extracellular space. EX_stfrnA_e, no gene assigned.
- Staphyloferrin B ⇌ in the extracellular space. EX_stfrnB_e, no gene assigned.
- Sucrose ⇌ in the extracellular space. Sucrose exchange, no gene assigned.
- Sulfoacetate ⇌ in the extracellular space. Sulfoacetate exchange, no gene assigned.
- D-tartrate ⇌ in the extracellular space. D-tartrate exchange, no gene assigned.
- Taurine ⇌ in the extracellular space. Taurine exchange, no gene assigned.
- Thiocyanate ⇌ in the extracellular space. Thiocyanate exchange, no gene assigned.
- Thiamin ⇌ in the extracellular space. Thiamin exchange, no gene assigned.
- L-Threonine ⇌ in the extracellular space. L-Threonine exchange, no gene assigned.
- Thymidine ⇌ in the extracellular space. Thymidine exchange, no gene assigned.
- 2 4 6 Trinitrotoluene ⇌ in the extracellular space. 2 4 6 Trinitrotoluene exchange, no gene assigned.
- Toluene ⇌ in the extracellular space. EX tol LPAREN e RPAREN, no gene assigned.
- Trehalose ⇌ in the extracellular space. Trehalose exchange, no gene assigned.
- Thiosulfate ⇌ in the extracellular space. Thiosulfate exchange, no gene assigned.
- Tetradecanoate (n-C14:0) ⇌ in the extracellular space. Tetradecanoate (n-C14:0) exchange, no gene assigned.
- Tetradecenoate (n-C14:1) ⇌ in the extracellular space. Tetradecenoate (n-C14:1) exchange, no gene assigned.
- Uracil ⇌ in the extracellular space. Uracil exchange, no gene assigned.
- Urea ⇌ in the extracellular space. Urea exchange, no gene assigned.
- Uridine ⇌ in the extracellular space. Uridine exchange, no gene assigned.
- Vaccenic acid ⇌ in the extracellular space. Vaccenic acid exchange, no gene assigned.
- L-Valine ⇌ in the extracellular space. L-Valine exchange, no gene assigned.
- Xanthosine ⇌ in the extracellular space. Xanthosine exchange, no gene assigned.
- Xylotriose ⇌ in the extracellular space. Xylotriose exchange, no gene assigned.
- D-Xylose ⇌ in the extracellular space. D-Xylose exchange, no gene assigned.
- Xylan (4 backbone units, 1 glcur side chain) ⇌ in the extracellular space. Xylan (4 backbone units, 1 glcur side chain) exchange, no gene assigned.
- Xylan (8 backbone units, 2 glcur side chain) ⇌ in the extracellular space. Xylan (8 backbone units, 2 glcur side chain) exchange, no gene assigned.
- Xylobiose ⇌ in the extracellular space. Xylobiose exchange, no gene assigned.
- Zinc ⇌ in the extracellular space. Zinc exchange, no gene assigned.
- 3'-Phosphoadenylylselenate + Glutaredoxin (reduced) → Glutaredoxin (oxidized) + 2 H+ + Adenosine 3',5'-bisphosphate + Selenite in the cytosol. Phosphoadenylyl selenate reductase  glutaredoxin, encoded by CPMLCC_02470.
- Glutaredoxin (oxidized) + 2 Reduced glutathione → Glutaredoxin (reduced) + Oxidized glutathione in the cytosol. Glutaredoxin reductase (EC 1.8.4.2), encoded by CPMLCC_02470 or CPMLCC_04857. MetaNetX MNXR100431.
- Glyoxylate + 2 H+ + NADH + Ammonia → Glycine + H2O + NAD+ in the cytosol. Glycine oxidoreductase (NADH), encoded by CPMLCC_03652.
- Glycine + H2O + O2 → Glyoxylate + Hydrogen peroxide + H+ + Ammonia in the cytosol. Glycine oxidase, encoded by CPMLCC_02100.